One subsystem of AGORA2 Ureaplasma urealyticum 2033, a genome-scale metabolic model of Ureaplasma urealyticum 2033, version 2.01: 3 reactions and 3 genes.

1. S-adenosylhomocysteine nucleosidase reversible, EC 3.2.2.9
   S-Adenosyl-L-homocysteine + H2O <-> Adenine + S-Ribosyl-L-homocysteine  (cytosol)
   Genes: US1_RS0101145 and US1_RS0101145
   MetaNetX MNXR579

2. L-methionine-S-oxide reductase, reversible, EC 1.8.4.13, 1.8.4.14
   L-Methionine Sulfoxide + Reduced thioredoxin <-> H2O + L-methionine + Oxidized thioredoxin  (cytosol)
   Genes: US1_RS0100570
   MetaNetX MNXR83306

3. Methionine Adenosyltransferase, EC 2.5.1.6
   ATP + H2O + L-methionine -> S-Adenosyl-L-methionine + phosphate + Diphosphate  (cytosol)
   Genes: US1_RS0100850
   Rhea 21083; KEGG R00177; MetaNetX MNXR101407

Subsystem: Methionine and cysteine metabolism